BTH_with_gprs.xml~ (wbryant/incognito): Alternate Carbon Metabolism
Organism: Bacteroides thetaiotaomicron VPI-5482
54 reactions and 75 genes.
The model file names no subsystems; reactions are grouped by the subsystem or pathway that their identifiers have in BiGG, VMH, KEGG or MetaCyc, so a group may be only a fragment of its pathway.

reaction | equation | compartment | EC | gene rule | PMID
S-Propane-1,2-diol facilitated transport | (S)-Propane-1,2-diol [extracellular] ⇌ (S)-Propane-1,2-diol [cytoplasm] | several | - | - | -
lactaldehyde reductase (S-propane-1,2-diol forming) | proton + Nicotinamide adenine dinucleotide - reduced + L-Lactaldehyde ⇌ (S)-Propane-1,2-diol + Nicotinamide adenine dinucleotide | cytoplasm | 1.1.1.77 | BT_3767 | -
arabinose-5-phosphate isomerase | D-Ribulose 5-phosphate ⇌ D-Arabinose 5-phosphate | cytoplasm | 5.3.1.13 | BT_3306 | -
adenosine hydrolase | H2O + Adenosine → Adenine + D-Ribose | cytoplasm | 3.2.2.1, 3.2.2.7, 3.2.2.8 | BT_2808 | -
ribokinase | ATP(4-) + D-Ribose → proton + ADP + alpha-D-Ribose 5-phosphate | cytoplasm | 2.7.1.15 | BT_2799 or BT_3576 or (BT_2803 and BT_2804) | -
N-acetylglucosamine-6-phosphate deacetylase | H2O + N-Acetyl-D-glucosamine 6-phosphate → Acetate + D-Glucosamine 6-phosphate | cytoplasm | 3.5.1.25 | BT_0675 or BT_0676 or BT_3588 | -
glucosamine-6-phosphate deaminase | H2O + D-Glucosamine 6-phosphate → Ammonium + D-Fructose 6-phosphate | cytoplasm | 3.5.99.6 | BT_0258 or BT_3587 or BT_3601 or BT_4127 | -
mannose-6-phosphate isomerase | D-Mannose 6-phosphate ⇌ D-Fructose 6-phosphate | cytoplasm | 5.3.1.8 | BT_0373 | -
alcohol dehydrogenase (glycerol) | proton + Nicotinamide adenine dinucleotide - reduced + D-Glyceraldehyde ⇌ Nicotinamide adenine dinucleotide + Glycerol | cytoplasm | 1.1.1.21, 1.1.1.72 | BT_0535 or BT_4512 | -
altronate hydrolase | D-Altronate → H2O + 2-Dehydro-3-deoxy-D-gluconate | cytoplasm | 4.2.1.7 | BT_0486 | -
L-arabinose isomerase | L-Arabinose ⇌ L-Ribulose | cytoplasm | 5.3.1.4, 5.3.1.5 | BT_0351 | -
L-ribulokinase (L-ribulose) | ATP(4-) + L-Ribulose → proton + ADP + L-Ribulose 5-phosphate | cytoplasm | 2.7.1.16 | BT_0350 | -
L-ribulose-phosphate 4-epimerase | L-Ribulose 5-phosphate ⇌ D-Xylulose 5-phosphate | cytoplasm | 5.1.3.4 | BT_0353 | -
2-deoxy-D-gluconate 3-dehydrogenase | Nicotinamide adenine dinucleotide + 2-Deoxy-D-gluconate → proton + Nicotinamide adenine dinucleotide - reduced + 3-Dehydro-2-deoxy-D-gluconate | cytoplasm | 1.1.1.125 | BT_3232 or BT_1015 | -
L-fucose isomerase | L-Fucose ⇌ L-fuculose | cytoplasm | 5.3.1.3 | BT_1273 | -
L-fuculokinase | ATP(4-) + L-fuculose → proton + ADP + L-Fuculose 1-phosphate | cytoplasm | 2.7.1.51 | BT_1275 | -
L-fuculose 1-phosphate aldolase | L-Fuculose 1-phosphate ⇌ Dihydroxyacetone phosphate + L-Lactaldehyde | cytoplasm | 4.1.2.17 | BT_1274 | -
alkaline phosphatase | H2O + Dihydroxyacetone phosphate → hydrogenphosphate + Dihydroxyacetone | cytoplasm | 3.1.3, 3.1.3.1, 3.1.3.2 | BT_0028 or BT_3708 or BT_4363 | -
Rhamnulose-1-phosphate aldolase | L-Rhamnulose 1-phosphate ⇌ Dihydroxyacetone phosphate + L-Lactaldehyde | cytoplasm | 4.1.2.19 | BT_3766 | -
Tagatose-bisphosphate aldolase | D-Tagatose 1,6-biphosphate ⇌ Dihydroxyacetone phosphate + Glyceraldehyde 3-phosphate | cytoplasm | 4.1.2.40 | - | -
a-galactosidase (melibiose) | H2O + Melibiose → D-Glucose + D-Galactose | cytoplasm | 3.2.1.22 | BT_1871 or BT_2851 or BT_3065 or BT_3131 or BT_3133 or BT_3410 | -
xylose isomerase | D-Glucose ⇌ D-Fructose | cytoplasm | 5.3.1.5 | BT_0793 | -
hexokinase (D-fructose:ATP) | ATP(4-) + D-Fructose → proton + ADP + D-Fructose 6-phosphate | cytoplasm | 2.7.1.1, 2.7.1.4 | BT_1757 or BT_3305 | -
glycogen synthase (UDPGlc) | UDPglucose → proton + UDP + Glycogen | cytoplasm | - | BT_1294 or BT_4307 | -
glucuronate isomerase (D-glucuronate) | D-Glucuronate ⇌ D-Fructuronate | cytoplasm | 5.3.1.12 | BT_0823 | -
Mannonate oxidoreductase | Nicotinamide adenine dinucleotide + D-Mannonate ⇌ proton + Nicotinamide adenine dinucleotide - reduced + D-Fructuronate | cytoplasm | 1.1.1.57 | BT_0130 or BT_1433 | -
glucuronate isomerase (D-galacturonate) | D-Galacturonate ⇌ D-Tagaturonate | cytoplasm | 5.3.1.12 | BT_0823 | -
tagaturonate reductase | Nicotinamide adenine dinucleotide + D-Altronate ⇌ proton + Nicotinamide adenine dinucleotide - reduced + D-Tagaturonate | cytoplasm | 1.1.1.58 | BT_0825 | -
methylmalonyl-CoA epimerase | (R)-Methylmalonyl-CoA ⇌ (S)-Methylmalonyl-CoA | cytoplasm | 5.1.99.1 | BT_1685 | -
Methylmalonyl-CoA decarboxylase | proton + (S)-Methylmalonyl-CoA → CO2 + Propanoyl-CoA | cytoplasm | 4.1.1.41, 4.1.1.9 | BT_1686 and BT_1689 and BT_4415 | -
Phosphate acetyltransferase | hydrogenphosphate + Propanoyl-CoA → Coenzyme A + Propanoyl phosphate | cytoplasm | 2.3.1.222, 2.3.1.8 | BT_3692 | -
Propionate kinase | ADP + Propanoyl phosphate ⇌ ATP(4-) + Propionate (n-C3:0) | cytoplasm | 2.7.2.15 | BT_3693 | -
hexokinase (D-mannose:ATP) | ATP(4-) + D-Mannose → proton + ADP + D-Mannose 6-phosphate | cytoplasm | 2.7.1.1, 2.7.1.7 | BT_2430 or BT_2493 or BT_4654 | -
phosphomannomutase | D-Mannose 1-phosphate ⇌ D-Mannose 6-phosphate | cytoplasm | 5.4.2.8 | BT_3950 or BT_1548 | -
Phosphofructokinase | ATP(4-) + D-Tagatose 6-phosphate → proton + ADP + D-Tagatose 1,6-biphosphate | cytoplasm | 2.7.1.11, 2.7.1.144, 2.7.1.56 | BT_1102 or BT_2062 or BT_3356 | -
rhamnulokinase | ATP(4-) + L-Rhamnulose → proton + ADP + L-Rhamnulose 1-phosphate | cytoplasm | 2.7.1.5 | BT_3763 | -
D-mannonate hydrolyase | D-Mannonate → H2O + 2-Dehydro-3-deoxy-D-gluconate | cytoplasm | 4.2.1.8 | BT_0129 or BT_1432 | -
2-Oxobutanoate formate lyase | Coenzyme A + 2-Oxobutanoate → Propanoyl-CoA + Formate | cytoplasm | 2.3.1, 2.3.1.54 | (BT_1055 and BT_2955) or (BT_4738 and BT_1055) or (BT_2955 and BT_2956) or (BT_4737 and BT_4738) | -
Phosphoglycolate phosphatase | H2O + 2-Phosphoglycolate → hydrogenphosphate + Glycolate | cytoplasm | 3.1.3.18 | BT_4184 or BT_4315 | -
L-rhamnose isomerase | L-Rhamnose ⇌ L-Rhamnulose | cytoplasm | 5.3.1.14 | BT_3764 | -
sucrose hydrolyzing enzyme | H2O + Sucrose → D-Glucose + D-Fructose | cytoplasm | 2.4.1.10, 2.4.1.4, 2.4.1.9 | BT_1765 | -
UDPglucose 4-epimerase | UDPglucose ⇌ UDPgalactose | cytoplasm | 5.1.3.2 | BT_0623 or BT_2887 | -
UDPglucose--hexose-1-phosphate uridylyltransferase | alpha-D-Galactose 1-phosphate + UDPglucose ⇌ D-Glucose 1-phosphate + UDPgalactose | cytoplasm | 2.7.7.12 | - | -
phosphoglucomutase | D-Glucose 1-phosphate ⇌ D-Glucose 6-phosphate | cytoplasm | 5.4.2.2, 5.4.2.5, 5.4.2.8 | BT_1548 or BT_3950 | -
xylose isomerase | D-Xylose ⇌ D-Xylulose | cytoplasm | 5.3.1.5 | BT_0793 | -
Amylomaltase (maltotriose) | Maltose + Maltotriose → D-Glucose + Maltotetraose | cytoplasm | 2.4.1.25 | BT_2146 | -
Amylomaltase (maltotetraose) | Maltose + Maltotetraose → D-Glucose + Maltopentaose | cytoplasm | 2.4.1.25 | BT_2146 | -
Amylomaltase (maltopentaose) | Maltose + Maltopentaose → D-Glucose + Maltohexaose | cytoplasm | 2.4.1.25 | BT_2146 | -
Amylomaltase (maltohexaose) | Maltose + Maltohexaose → D-Glucose + Maltoheptaose | cytoplasm | 2.4.1.25 | BT_2146 | -
Maltodextrin glucosidase (maltoheptaose) | H2O + Maltoheptaose → D-Glucose + Maltohexaose | cytoplasm | 3.2.1.20 | BT_4690 | -
Maltodextrin glucosidase (maltohexaose) | H2O + Maltohexaose → D-Glucose + Maltopentaose | cytoplasm | 3.2.1.20 | BT_4690 | -
Maltodextrin glucosidase (maltopentaose) | H2O + Maltopentaose → D-Glucose + Maltotetraose | cytoplasm | 3.2.1.20, 3.2.1.74 | BT_4690 | -
Maltodextrin glucosidase (maltotetraose) | H2O + Maltotetraose → Maltotriose + D-Glucose | cytoplasm | - | BT_4690 | -
Maltodextrin glucosidase (maltotriose) | H2O + Maltotriose → Maltose + D-Glucose | cytoplasm | 3.2.1.20 | BT_4690 | -